# Cardiolipin Biosynthesis CL(a-13:0/14:0/i-18:0/i-24:0) (SMP0675573)

Organism: Rattus norvegicus
Category: Metabolite Pathway / Metabolic
Propagated by homology from SMP0230846

## Description
Cardiolipin (CL) is an important component of the inner mitochondrial membrane where it constitutes about 20% of the total lipid composition. It is essential for the optimal function of numerous enzymes that are involved in mitochondrial energy metabolism (Wikipedia). Cardiolipin biosynthesis occurs mainly in the mitochondria, but there also exists an alternative synthesis route for CDP-diacylglycerol that takes place in the endoplasmic reticulum. This second route may supplement this pathway. All membrane-localized enzymes are coloured dark green in the image. First, dihydroxyacetone phosphate (or glycerone phosphate) from glycolysis is used by the cytosolic enzyme glycerol-3-phosphate dehydrogenase [NAD(+)] to synthesize sn-glycerol 3-phosphate. Second, the mitochondrial outer membrane enzyme glycerol-3-phosphate acyltransferase esterifies an acyl-group to the sn-1 position of sn-glycerol 3-phosphate to form 1-acyl-sn-glycerol 3-phosphate (lysophosphatidic acid or LPA). Third, the enzyme 1-acyl-sn-glycerol-3-phosphate acyltransferase converts LPA into phosphatidic acid (PA or 1,2-diacyl-sn-glycerol 3-phosphate) by esterifying an acyl-group to the sn-2 position of the glycerol backbone. PA is then transferred to the inner mitochondrial membrane to continue cardiolipin synthesis. Fourth, magnesium-dependent phosphatidate cytidylyltransferase catalyzes the conversion of PA into CDP-diacylglycerol. Fifth, CDP-diacylglycerol--glycerol-3-phosphate 3-phosphatidyltransferase synthesizes phosphatidylglycerophosphate (PGP). Sixth, phosphatidylglycerophosphatase and protein-tyrosine phosphatase dephosphorylates PGP to form phosphatidylglycerol (PG). Last, cardiolipin synthase catalyzes the synthesis of cardiolipin by transferring a phosphatidyl group from a second CDP-diacylglycerol to PG. It requires a divalent metal cation cofactor.

## References
PMID 15057822, PMID 22673903, PMID 15489334, PMID 15632090